CoA synthesis in an organism or community that the file does not name
Subsystem of Psychrobacter_sp_A19_bc63_testmultiplegenomes (TheMEMOLab/SalmonMicrobialGenomeAtlas_SMGA), a genome-scale metabolic model of an organism or community that the file does not name. It holds 10 reactions and 8 genes.

1. acyl-carrier protein synthase, EC 2.7.8.7
   apoprotein + CoA -> acyl carrier protein + H+ + adenosine 3,5-bismonophosphate(4-)  (cytosol)

2. 3-methyl-2-oxobutanoate hydroxymethyltransferase, EC 2.1.2.11
   3-methyl-2-oxobutanoate + H2O + 5,10-Methylenetetrahydrofolate -> 2-Dehydropantoate + 5,6,7,8-Tetrahydrofolate  (cytosol)
   Genes: Psychrobacter_sp._A19_bc63__testmultiplegenomes.RAST.CDS.24

3. pantothenate synthase, EC 6.3.2.1
   beta-alanine + ATP + (R)-Pantoate -> AMP + H+ + (R)-Pantothenate + Diphosphate  (cytosol)
   Genes: Psychrobacter_sp._A19_bc63__testmultiplegenomes.RAST.CDS.25

4. Pantothenate Kinase, EC 2.7.1.33
   ATP + (R)-Pantothenate -> D-4-Phosphopantothenate + ADP + H+  (cytosol)
   Genes: Psychrobacter_sp._A19_bc63__testmultiplegenomes.RAST.CDS.352 or Psychrobacter_sp._A19_bc63__testmultiplegenomes.RAST.CDS.353

5. Phosphopantothenate-Cysteine Ligase, EC 6.3.2, 6.3.2.5
   D-4-Phosphopantothenate + ATP + L-cysteine -> N-((R)-4-Phosphopantothenoyl)-L-cysteine + AMP + H+ + Diphosphate  (cytosol)
   Genes: Psychrobacter_sp._A19_bc63__testmultiplegenomes.RAST.CDS.2880 or Psychrobacter_sp._A19_bc63__testmultiplegenomes.RAST.CDS.2879

6. Phosphopantothenoylcysteine Decarboxylase, EC 4.1.1.36
   N-((R)-4-Phosphopantothenoyl)-L-cysteine + H+ -> CO2 + Pantetheine 4-phosphate  (cytosol)
   Genes: Psychrobacter_sp._A19_bc63__testmultiplegenomes.RAST.CDS.2879 or Psychrobacter_sp._A19_bc63__testmultiplegenomes.RAST.CDS.2880

7. Phosphopantetheine Adenylyltransferase (Ec 2.7.7.3)
   ATP + H+ + Pantetheine 4-phosphate -> Dephospho-CoA + Diphosphate  (cytosol)
   Genes: Psychrobacter_sp._A19_bc63__testmultiplegenomes.RAST.CDS.372

8. Dephospho Coenzyme A Kinase, EC 2.7.1.24
   ATP + Dephospho-CoA -> ADP + CoA + H+  (cytosol)
   Genes: Psychrobacter_sp._A19_bc63__testmultiplegenomes.RAST.CDS.3619

9. ATP:Pantothenate 4-Phosphotransferase
   ATP + pantetheine <-> ADP + H+ + Pantetheine 4-phosphate  (cytosol)
   Genes: Psychrobacter_sp._A19_bc63__testmultiplegenomes.RAST.CDS.352 or Psychrobacter_sp._A19_bc63__testmultiplegenomes.RAST.CDS.353

10. (R)-4-Phosphopantothenate:L-Cysteine Ligase Ec:6.3.2.5
   D-4-Phosphopantothenate + CTP + L-cysteine -> N-((R)-4-Phosphopantothenoyl)-L-cysteine + CMP + H+ + Diphosphate  (cytosol)
   Genes: Psychrobacter_sp._A19_bc63__testmultiplegenomes.RAST.CDS.2880 or Psychrobacter_sp._A19_bc63__testmultiplegenomes.RAST.CDS.2879

Genes: Psychrobacter_sp._A19_bc63__testmultiplegenomes.RAST.CDS.3619, Psychrobacter_sp._A19_bc63__testmultiplegenomes.RAST.CDS.24, Psychrobacter_sp._A19_bc63__testmultiplegenomes.RAST.CDS.25, Psychrobacter_sp._A19_bc63__testmultiplegenomes.RAST.CDS.352, Psychrobacter_sp._A19_bc63__testmultiplegenomes.RAST.CDS.353, Psychrobacter_sp._A19_bc63__testmultiplegenomes.RAST.CDS.2879, Psychrobacter_sp._A19_bc63__testmultiplegenomes.RAST.CDS.2880, Psychrobacter_sp._A19_bc63__testmultiplegenomes.RAST.CDS.372